Pathway: Biosynthesis of secondary metabolites - Flavobacterium album (part 1 of 2)
KEGG pathway falb01110
Organism: Flavobacterium album (Prokaryotes > Bacteria > Bacteroidota > Flavobacterium)
Genes are placed on KEGG's reference pathway by orthology. The organism may not use every step.
Class: Pathway map

Heme biosynthesis, plants and bacteria, glutamate => heme (module M00121, complete in this genome)
Step 1: L-Glutamate <=> L-Glutamyl-tRNA(Glu). Reaction R05578. No gene is listed for this step.
Step 2: L-Glutamyl-tRNA(Glu) <=> (S)-4-Amino-5-oxopentanoate. L-Glutamyl-tRNA(Glu) + NADPH + H+ <=> (S)-4-Amino-5-oxopentanoate + tRNA(Glu) + NADP+ (R04109, EC 1.2.1.70). Catalysed by glutamyl-tRNA reductase: hemA (HYN59_05060).
Step 3: (S)-4-Amino-5-oxopentanoate <=> 5-Aminolevulinate. 5-Aminolevulinate <=> (S)-4-Amino-5-oxopentanoate (R02272, EC 5.4.3.8). Catalysed by glutamate-1-semialdehyde 2,1-aminomutase: hemL (HYN59_08625).
Step 4: 5-Aminolevulinate <=> Porphobilinogen. 2 5-Aminolevulinate <=> Porphobilinogen + 2 H2O (R00036, EC 4.2.1.24). Catalysed by porphobilinogen synthase: HYN59_05020.
Step 5: Porphobilinogen <=> Hydroxymethylbilane. 4 Porphobilinogen + H2O <=> Hydroxymethylbilane + 4 Ammonia (R00084, EC 2.5.1.61). Catalysed by hydroxymethylbilane synthase: HYN59_05055.
Step 6: Hydroxymethylbilane <=> Uroporphyrinogen III. Hydroxymethylbilane <=> Uroporphyrinogen III + H2O (R03165, EC 4.2.1.75). Catalysed by uroporphyrinogen-III synthase: HYN59_02580, HYN59_05050.
Step 7: Uroporphyrinogen III <=> Coproporphyrinogen III. Uroporphyrinogen III <=> Coproporphyrinogen III + 4 CO2 (R03197, EC 4.1.1.37). Catalysed by uroporphyrinogen decarboxylase: hemE (HYN59_05045).
Step 8: Coproporphyrinogen III <=> Protoporphyrinogen IX. Coproporphyrinogen III + Oxygen <=> Protoporphyrinogen IX + 2 CO2 + 2 H2O (R03220, EC 1.3.3.3). Catalysed by coproporphyrinogen III oxidase: HYN59_05030. Alternatively: Coproporphyrinogen III + 2 S-Adenosyl-L-methionine <=> Protoporphyrinogen IX + 2 CO2 + 2 L-Methionine + 2 5'-Deoxyadenosine (R06895, EC 1.3.98.3). Catalysed by oxygen-independent coproporphyrinogen III oxidase: hemN (HYN59_15420).
Step 9: Protoporphyrinogen IX => Protoporphyrin. Protoporphyrinogen IX + 3 Acceptor <=> Protoporphyrin + 3 Reduced acceptor (R12605, EC 1.3.99.-). Catalysed by protoporphyrinogen IX oxidase: HYN59_05085.
Step 10: Protoporphyrin <=> Heme. Protoporphyrin + Fe2+ <=> Heme + 2 H+ (R00310, EC 4.98.1.1). Catalysed by protoporphyrin/coproporphyrin ferrochelatase: HYN59_05075.

Threonine biosynthesis, aspartate => homoserine => threonine (module M00018, complete in this genome)
Step 1: L-Aspartate <=> 4-Phospho-L-aspartate. ATP + L-Aspartate <=> ADP + 4-Phospho-L-aspartate (R00480, EC 2.7.2.4). Catalysed by aspartate kinase: HYN59_03060; bifunctional aspartokinase / homoserine dehydrogenase 1: HYN59_10175.
Step 2: 4-Phospho-L-aspartate <=> L-Aspartate 4-semialdehyde. L-Aspartate 4-semialdehyde + Orthophosphate + NADP+ <=> 4-Phospho-L-aspartate + NADPH + H+ (R02291, EC 1.2.1.11). Catalysed by aspartate-semialdehyde dehydrogenase: HYN59_03265.
Step 3: L-Aspartate 4-semialdehyde <=> L-Homoserine. L-Homoserine + NAD+ <=> L-Aspartate 4-semialdehyde + NADH + H+ (R01773, EC 1.1.1.3). Catalysed by homoserine dehydrogenase: HYN59_11465; bifunctional aspartokinase / homoserine dehydrogenase 1: HYN59_10175. Alternatively: L-Homoserine + NADP+ <=> L-Aspartate 4-semialdehyde + NADPH + H+ (R01775, EC 1.1.1.3). Catalysed by homoserine dehydrogenase: HYN59_11465; bifunctional aspartokinase / homoserine dehydrogenase 1: HYN59_10175.
Step 4: L-Homoserine <=> O-Phospho-L-homoserine. ATP + L-Homoserine <=> ADP + O-Phospho-L-homoserine (R01771, EC 2.7.1.39). Catalysed by homoserine kinase: HYN59_10170.
Step 5: O-Phospho-L-homoserine <=> L-Threonine. O-Phospho-L-homoserine + H2O <=> L-Threonine + Orthophosphate (R01466, EC 4.2.3.1). Catalysed by threonine synthase: HYN59_10165.

Lycopene biosynthesis, geranylgeranyl-PP => lycopene (module M00097, complete in this genome)
Step 1: Geranylgeranyl diphosphate <=> Prephytoene diphosphate. 2 Geranylgeranyl diphosphate <=> Diphosphate + Prephytoene diphosphate (R02065, EC 2.5.1.32). Catalysed by 15-cis-phytoene synthase: HYN59_11340.
Step 2: Prephytoene diphosphate <=> 15-cis-Phytoene. Prephytoene diphosphate <=> Diphosphate + 15-cis-Phytoene (R04218, EC 2.5.1.32). Catalysed by 15-cis-phytoene synthase: HYN59_11340.
Step 3: 15-cis-Phytoene <=> 15,9'-dicis-Phytofluene. Reaction R09653. No gene is listed for this step.
Step 4: 15,9'-dicis-Phytofluene <=> 9,15,9'-tricis-zeta-Carotene. Reaction R09654. No gene is listed for this step.
Step 5: 9,15,9'-tricis-zeta-Carotene <=> 9,9'-dicis-zeta-Carotene. Reaction R09655. No gene is listed for this step.
Step 6: 9,9'-dicis-zeta-Carotene <=> 7,9,9'-tricis-Neurosporene. Reaction R09656. No gene is listed for this step.
Step 7: 7,9,9'-tricis-Neurosporene <=> 7,9,7',9'-tetracis-Lycopene. Reaction R09658. No gene is listed for this step.
Step 8: 7,9,7',9'-tetracis-Lycopene <=> Lycopene. Reaction R07512. No gene is listed for this step.
Step 9: From the product of step 2: 15-cis-Phytoene <=> all-trans-Phytofluene. 15-cis-Phytoene + Acceptor <=> all-trans-Phytofluene + Reduced acceptor (R09692, EC 1.3.99.28, 1.3.99.29, 1.3.99.31). Catalysed by phytoene desaturase: HYN59_11345.
Step 10: all-trans-Phytofluene <=> all-trans-zeta-Carotene. all-trans-Phytofluene + Acceptor <=> all-trans-zeta-Carotene + Reduced acceptor (R04787, EC 1.3.99.28, 1.3.99.29, 1.3.99.31). Catalysed by phytoene desaturase: HYN59_11345.
Step 11: all-trans-zeta-Carotene <=> all-trans-Neurosporene. all-trans-zeta-Carotene + Reduced acceptor + Oxygen <=> all-trans-Neurosporene + 2 H2O + Acceptor (R04798, EC 1.3.99.26, 1.3.99.28, 1.3.99.31). Catalysed by phytoene desaturase: HYN59_11345.
Step 12: all-trans-Neurosporene <=> Lycopene. all-trans-Neurosporene + Reduced acceptor + Oxygen <=> Lycopene + Acceptor + 2 H2O (R04800, EC 1.3.99.26, 1.3.99.31). Catalysed by phytoene desaturase: HYN59_11345.

dTDP-L-Rha biosynthesis, Glc-1P => dTDP-L-Rha (module M00793, complete in this genome)
Step 1: D-Glucose 1-phosphate <=> dTDP-glucose. dTTP + D-Glucose 1-phosphate <=> Diphosphate + dTDP-glucose (R02328, EC 2.7.7.24). Catalysed by glucose-1-phosphate thymidylyltransferase: rfbA (HYN59_04610), HYN59_04820.
Step 2: dTDP-glucose <=> dTDP-4-oxo-6-deoxy-D-glucose. dTDP-glucose <=> dTDP-4-oxo-6-deoxy-D-glucose + H2O (R06513, EC 4.2.1.46). Catalysed by dTDP-glucose 4,6-dehydratase: rfbB (HYN59_04605), HYN59_04680.
Step 3: dTDP-4-oxo-6-deoxy-D-glucose <=> dTDP-4-dehydro-beta-L-rhamnose (R06514, EC 5.1.3.13). Catalysed by dTDP-4-dehydrorhamnose 3,5-epimerase: rfbC (HYN59_04615).
Step 4: dTDP-4-dehydro-beta-L-rhamnose <=> dTDP-L-rhamnose. dTDP-L-rhamnose + NADP+ <=> dTDP-4-dehydro-beta-L-rhamnose + NADPH + H+ (R02777, EC 1.1.1.133). Catalysed by dTDP-4-dehydrorhamnose reductase: rfbD (HYN59_04620).

Zeaxanthin biosynthesis, lycopene => beta-carotene => zeaxanthin (module M01045, complete in this genome)
Step 1: Lycopene <=> gamma-Carotene (R05341, EC 5.5.1.19). Catalysed by lycopene beta-cyclase: HYN59_05160.
Step 2: gamma-Carotene <=> beta-Carotene (R03824, EC 5.5.1.19). Catalysed by lycopene beta-cyclase: HYN59_05160.
Step 3: beta-Carotene <=> beta-Cryptoxanthin. beta-Carotene + 2 Reduced ferredoxin + H+ + Oxygen <=> beta-Cryptoxanthin + 2 Oxidized ferredoxin + H2O (R07558, EC 1.14.15.24). Catalysed by beta-carotene 3-hydroxylase: HYN59_11330.
Step 4: beta-Cryptoxanthin <=> Zeaxanthin. beta-Cryptoxanthin + 2 Reduced ferredoxin + H+ + Oxygen <=> Zeaxanthin + 2 Oxidized ferredoxin + H2O (R07559, EC 1.14.15.24). Catalysed by beta-carotene 3-hydroxylase: HYN59_11330.

C10-C20 isoprenoid biosynthesis, bacteria (module M00364, complete in this genome)
Step 1: Dimethylallyl diphosphate + Isopentenyl diphosphate <=> Geranyl diphosphate. Dimethylallyl diphosphate + Isopentenyl diphosphate <=> Diphosphate + Geranyl diphosphate (R01658, EC 2.5.1.1). Catalysed by geranylgeranyl diphosphate synthase, type II: HYN59_02890.
Step 2: Geranyl diphosphate + Isopentenyl diphosphate <=> trans,trans-Farnesyl diphosphate. Geranyl diphosphate + Isopentenyl diphosphate <=> Diphosphate + trans,trans-Farnesyl diphosphate (R02003, EC 2.5.1.10). Catalysed by geranylgeranyl diphosphate synthase, type II: HYN59_02890.
Step 3: trans,trans-Farnesyl diphosphate + Isopentenyl diphosphate <=> Geranylgeranyl diphosphate. trans,trans-Farnesyl diphosphate + Isopentenyl diphosphate <=> Diphosphate + Geranylgeranyl diphosphate (R02061, EC 2.5.1.29). Catalysed by geranylgeranyl diphosphate synthase, type II: HYN59_02890.

Cysteine biosynthesis, serine => cysteine (module M00021, complete in this genome)
Step 1: L-Serine <=> O-Acetyl-L-serine. L-Serine + Acetyl-CoA <=> O-Acetyl-L-serine + CoA (R00586, EC 2.3.1.30). Catalysed by serine O-acetyltransferase: HYN59_08310, HYN59_10015.
Step 2: O-Acetyl-L-serine + Hydrogen sulfide <=> L-Cysteine. O-Acetyl-L-serine + Hydrogen sulfide <=> L-Cysteine + Acetate (R00897, EC 2.5.1.47). Catalysed by cysteine synthase: cysK (HYN59_10020).

Menaquinone biosynthesis, chorismate (+ polyprenyl-PP) => menaquinol (module M00116, partly present)
Step 1: Chorismate <=> Isochorismate (R01717, EC 5.4.4.2). Catalysed by isochorismate synthase: HYN59_10790.
Step 2: Isochorismate <=> 2-Succinyl-5-enolpyruvyl-6-hydroxy-3-cyclohexene-1-carboxylate. Isochorismate + 2-Oxoglutarate <=> 2-Succinyl-5-enolpyruvyl-6-hydroxy-3-cyclohexene-1-carboxylate + CO2 (R08165, EC 2.2.1.9). Catalysed by 2-succinyl-5-enolpyruvyl-6-hydroxy-3-cyclohexene-1-carboxylate synthase: menD (HYN59_11875).
Step 3: 2-Succinyl-5-enolpyruvyl-6-hydroxy-3-cyclohexene-1-carboxylate <=> (1R,6R)-6-Hydroxy-2-succinylcyclohexa-2,4-diene-1-carboxylate. Reaction R08166. No gene is listed for this step.
Step 4: (1R,6R)-6-Hydroxy-2-succinylcyclohexa-2,4-diene-1-carboxylate <=> 2-Succinylbenzoate. 2-Succinylbenzoate + H2O <=> (1R,6R)-6-Hydroxy-2-succinylcyclohexa-2,4-diene-1-carboxylate (R04031, EC 4.2.1.113). Catalysed by o-succinylbenzoate synthase: HYN59_13235.
Step 5: 2-Succinylbenzoate <=> 2-Succinylbenzoyl-CoA. ATP + 2-Succinylbenzoate + CoA <=> AMP + Diphosphate + 2-Succinylbenzoyl-CoA (R04030, EC 6.2.1.26). Catalysed by o-succinylbenzoate---CoA ligase: HYN59_15845.
Step 6: 2-Succinylbenzoyl-CoA <=> 1,4-Dihydroxy-2-naphthoyl-CoA. 2-Succinylbenzoyl-CoA <=> 1,4-Dihydroxy-2-naphthoyl-CoA + H2O (R07263, EC 4.1.3.36). Catalysed by naphthoate synthase: HYN59_13210.
Step 7: 1,4-Dihydroxy-2-naphthoyl-CoA <=> 1,4-Dihydroxy-2-naphthoate. 1,4-Dihydroxy-2-naphthoyl-CoA + H2O <=> 1,4-Dihydroxy-2-naphthoate + CoA (R07262, EC 3.1.2.28). Catalysed by 1,4-dihydroxy-2-naphthoyl-CoA hydrolase: HYN59_10785.
Step 8: 1,4-Dihydroxy-2-naphthoate + all-trans-Polyprenyl diphosphate <=> Demethylmenaquinol. all-trans-Polyprenyl diphosphate + 1,4-Dihydroxy-2-naphthoate <=> Demethylmenaquinol + Diphosphate + CO2 (R10757, EC 2.5.1.74). Catalysed by 1,4-dihydroxy-2-naphthoate polyprenyltransferase: menA (HYN59_13225).
Step 9: Demethylmenaquinol <=> Menaquinol. Demethylmenaquinol + S-Adenosyl-L-methionine <=> Menaquinol + S-Adenosyl-L-homocysteine (R09736, EC 2.1.1.163). Catalysed by demethylmenaquinone methyltransferase / 2-methoxy-6-polyprenyl-1,4-benzoquinol methylase: HYN59_07490.

Lysine biosynthesis, DAP aminotransferase pathway, aspartate => lysine (module M00527, partly present)
Step 1: L-Aspartate <=> 4-Phospho-L-aspartate. Reaction R00480 (HYN59_03060, HYN59_10175), as in step 1 of module M00018.
Step 2: 4-Phospho-L-aspartate <=> L-Aspartate 4-semialdehyde. Reaction R02291 (HYN59_03265), as in step 2 of module M00018.
Step 3: L-Aspartate 4-semialdehyde <=> (2S,4S)-4-Hydroxy-2,3,4,5-tetrahydrodipicolinate. L-Aspartate 4-semialdehyde + Pyruvate <=> (2S,4S)-4-Hydroxy-2,3,4,5-tetrahydrodipicolinate + H2O (R10147, EC 4.3.3.7). Catalysed by 4-hydroxy-tetrahydrodipicolinate synthase: HYN59_11140.
Step 4: (2S,4S)-4-Hydroxy-2,3,4,5-tetrahydrodipicolinate <=> 2,3,4,5-Tetrahydrodipicolinate. 2,3,4,5-Tetrahydrodipicolinate + NAD+ + H2O <=> (2S,4S)-4-Hydroxy-2,3,4,5-tetrahydrodipicolinate + NADH + H+ (R04198, EC 1.17.1.8). Catalysed by 4-hydroxy-tetrahydrodipicolinate reductase: dapB (HYN59_08885). Alternatively: 2,3,4,5-Tetrahydrodipicolinate + NADP+ + H2O <=> (2S,4S)-4-Hydroxy-2,3,4,5-tetrahydrodipicolinate + NADPH + H+ (R04199, EC 1.17.1.8). Catalysed by 4-hydroxy-tetrahydrodipicolinate reductase: dapB.
Step 5: 2,3,4,5-Tetrahydrodipicolinate <=> LL-2,6-Diaminoheptanedioate. Reaction R07613. No gene is listed for this step.
Step 6: LL-2,6-Diaminoheptanedioate <=> meso-2,6-Diaminoheptanedioate (R02735, EC 5.1.1.7). Catalysed by diaminopimelate epimerase: HYN59_00045.
Step 7: meso-2,6-Diaminoheptanedioate <=> L-Lysine. meso-2,6-Diaminoheptanedioate <=> L-Lysine + CO2 (R00451, EC 4.1.1.20). Catalysed by diaminopimelate decarboxylase: lysA (HYN59_14080).

Shikimate pathway, phosphoenolpyruvate + erythrose-4P => chorismate (module M00022, partly present)
Step 1: Phosphoenolpyruvate + D-Erythrose 4-phosphate <=> 2-Dehydro-3-deoxy-D-arabino-heptonate 7-phosphate. Reaction R01826. No gene is listed for this step.
Step 2: 2-Dehydro-3-deoxy-D-arabino-heptonate 7-phosphate <=> 3-Dehydroquinate. 2-Dehydro-3-deoxy-D-arabino-heptonate 7-phosphate <=> 3-Dehydroquinate + Orthophosphate (R03083, EC 4.2.3.4). Catalysed by 3-dehydroquinate synthase: aroB (HYN59_13595).
Step 3: 3-Dehydroquinate <=> 3-Dehydroshikimate. 3-Dehydroquinate <=> 3-Dehydroshikimate + H2O (R03084, EC 4.2.1.10). Catalysed by 3-dehydroquinate dehydratase II: aroQ (HYN59_00395).
Step 4: 3-Dehydroshikimate <=> Shikimate. Reaction R02413. No gene is listed for this step.
Step 5: Shikimate <=> Shikimate 3-phosphate. ATP + Shikimate <=> ADP + Shikimate 3-phosphate (R02412, EC 2.7.1.71). Catalysed by shikimate kinase: HYN59_17580.
Step 6: Shikimate 3-phosphate <=> 5-O-(1-Carboxyvinyl)-3-phosphoshikimate. Phosphoenolpyruvate + Shikimate 3-phosphate <=> Orthophosphate + 5-O-(1-Carboxyvinyl)-3-phosphoshikimate (R03460, EC 2.5.1.19). Catalysed by 3-phosphoshikimate 1-carboxyvinyltransferase: HYN59_07720.
Step 7: 5-O-(1-Carboxyvinyl)-3-phosphoshikimate <=> Chorismate. 5-O-(1-Carboxyvinyl)-3-phosphoshikimate <=> Chorismate + Orthophosphate (R01714, EC 4.2.3.5). Catalysed by chorismate synthase: HYN59_12450.

C5 isoprenoid biosynthesis, mevalonate pathway (module M00095, partly present)
Step 1: Acetyl-CoA <=> Acetoacetyl-CoA. 2 Acetyl-CoA <=> CoA + Acetoacetyl-CoA (R00238, EC 2.3.1.16, 2.3.1.9). Catalysed by acetyl-CoA C-acetyltransferase: HYN59_10360; acetyl-CoA acyltransferase: HYN59_10670.
Step 2: Acetoacetyl-CoA + Acetyl-CoA <=> (S)-3-Hydroxy-3-methylglutaryl-CoA. (S)-3-Hydroxy-3-methylglutaryl-CoA + CoA <=> Acetyl-CoA + H2O + Acetoacetyl-CoA (R01978, EC 2.3.3.10). Catalysed by hydroxymethylglutaryl-CoA synthase: HYN59_03625.
Step 3: (S)-3-Hydroxy-3-methylglutaryl-CoA <=> (R)-Mevalonate. Reaction R02082. No gene is listed for this step.
Step 4: (R)-Mevalonate <=> (R)-5-Phosphomevalonate. ATP + (R)-Mevalonate <=> ADP + (R)-5-Phosphomevalonate (R02245, EC 2.7.1.36). Catalysed by mevalonate kinase: HYN59_06575.
Step 5: (R)-5-Phosphomevalonate <=> (R)-5-Diphosphomevalonate. Reaction R03245. No gene is listed for this step.
Step 6: (R)-5-Diphosphomevalonate <=> Isopentenyl diphosphate. ATP + (R)-5-Diphosphomevalonate <=> ADP + Orthophosphate + Isopentenyl diphosphate + CO2 (R01121, EC 4.1.1.33). Catalysed by diphosphomevalonate decarboxylase: HYN59_06570.
Step 7: Isopentenyl diphosphate <=> Dimethylallyl diphosphate (R01123, EC 5.3.3.2). Catalysed by isopentenyl-diphosphate Delta-isomerase: HYN59_00840.

Glyoxylate cycle (module M00012, partly present)
Step 1: Acetyl-CoA + Oxaloacetate <=> Citrate. Citrate + CoA <=> Acetyl-CoA + H2O + Oxaloacetate (R00351, EC 2.3.3.1). Catalysed by citrate synthase: gltA (HYN59_01030).
Step 2: Citrate <=> cis-Aconitate. Citrate <=> cis-Aconitate + H2O (R01325, EC 4.2.1.3). Catalysed by aconitate hydratase: HYN59_09110.
Step 3: cis-Aconitate <=> Isocitrate. Isocitrate <=> cis-Aconitate + H2O (R01900, EC 4.2.1.3). Catalysed by aconitate hydratase: HYN59_09110.
Step 4: Isocitrate <=> Glyoxylate. Reaction R00479. No gene is listed for this step.
Step 5: Acetyl-CoA + Glyoxylate => (S)-Malate. Reaction R00472 or R00473 then R10612. No gene is listed for this step.
Step 6: (S)-Malate <=> Oxaloacetate. (S)-Malate + NAD+ <=> Oxaloacetate + NADH + H+ (R00342, EC 1.1.1.37). Catalysed by malate dehydrogenase: mdh (HYN59_17085).

Pantothenate biosynthesis, valine/L-aspartate => pantothenate (module M00119, partly present)
Step 1: L-Valine <=> 3-Methyl-2-oxobutanoic acid. L-Valine + 2-Oxoglutarate <=> 3-Methyl-2-oxobutanoic acid + L-Glutamate (R01214, EC 2.6.1.42). Catalysed by branched-chain amino acid aminotransferase: HYN59_00555, HYN59_10975.
Step 2: 3-Methyl-2-oxobutanoic acid <=> 2-Dehydropantoate. 5,10-Methylenetetrahydrofolate + 3-Methyl-2-oxobutanoic acid + H2O <=> Tetrahydrofolate + 2-Dehydropantoate (R01226, EC 2.1.2.11). Catalysed by 3-methyl-2-oxobutanoate hydroxymethyltransferase: panB (HYN59_13145).
Step 3: 2-Dehydropantoate <=> (R)-Pantoate. Reaction R02472. No gene is listed for this step.
Step 4: New starting compound: L-Aspartate <=> beta-Alanine. L-Aspartate <=> beta-Alanine + CO2 (R00489, EC 4.1.1.11). Catalysed by aspartate 1-decarboxylase: HYN59_05550; tyrosine decarboxylase / aspartate 1-decarboxylase: HYN59_13485.
Step 5: (R)-Pantoate + beta-Alanine <=> Pantothenate. ATP + (R)-Pantoate + beta-Alanine <=> AMP + Diphosphate + Pantothenate (R02473, EC 6.3.2.1). Catalysed by pantoate--beta-alanine ligase: HYN59_05555.

Trehalose biosynthesis, D-glucose-1P => trehalose (module M00565, partly present)
Step 1: D-Glucose 1-phosphate <=> ADP-glucose. ATP + D-Glucose 1-phosphate <=> Diphosphate + ADP-glucose (R00948, EC 2.7.7.27). Catalysed by glucose-1-phosphate adenylyltransferase: HYN59_02925.
Step 2: ADP-glucose <=> Amylose. ADP-glucose + Amylose <=> ADP + Amylose (R02421, EC 2.4.1.21). Catalysed by starch synthase: HYN59_05560.
Step 3: Amylose <=> Starch (R02110, EC 2.4.1.18). Catalysed by 1,4-alpha-glucan branching enzyme: HYN59_12210.
Step 4: Starch <=> Maltodextrin. Reaction R11261. No gene is listed for this step.
Step 5: Maltodextrin <=> 1-alpha-D-[(1->4)-alpha-D-Glucosyl](n-1)-alpha-D-glucopyranoside. Reaction R01824. No gene is listed for this step.
Step 6: 1-alpha-D-[(1->4)-alpha-D-Glucosyl](n-1)-alpha-D-glucopyranoside <=> alpha,alpha-Trehalose. Reaction R11256. No gene is listed for this step.

Lutein biosynthesis, plants, lycopene => lutein (module M01040, partly present)
Step 1: Lycopene <=> delta-Carotene. Reaction R06963. No gene is listed for this step.
Step 2: delta-Carotene <=> alpha-Carotene (R06962, EC 5.5.1.19). Catalysed by lycopene beta-cyclase: HYN59_05160.
Step 3: alpha-Carotene <=> Zeinoxanthin. alpha-Carotene + 2 Reduced ferredoxin + H+ + Oxygen <=> Zeinoxanthin + 2 Oxidized ferredoxin + H2O (R07530, EC 1.14.15.24). Catalysed by beta-carotene 3-hydroxylase: HYN59_11330.
Step 4: Zeinoxanthin <=> Lutein. Reaction R07531. No gene is listed for this step.

Further reactions
  OPC8-CoA <=> trans-2-Enoyl-OPC8-CoA. OPC8-CoA + FAD <=> trans-2-Enoyl-OPC8-CoA + FADH2 (R07888, EC 1.3.3.6). Catalysed by acyl-CoA oxidase: HYN59_13240.
  3-Oxo-OPC8-CoA <=> OPC6-CoA. OPC6-CoA + Acetyl-CoA <=> CoA + 3-Oxo-OPC8-CoA (R07891, EC 2.3.1.16). Catalysed by acetyl-CoA acyltransferase: HYN59_10670.
  OPC6-CoA <=> trans-2-Enoyl-OPC6-CoA. OPC6-CoA + FAD <=> trans-2-Enoyl-OPC6-CoA + FADH2 (R07892, EC 1.3.3.6). Catalysed by acyl-CoA oxidase: HYN59_13240.
  3-Oxo-OPC6-CoA <=> OPC4-CoA. OPC4-CoA + Acetyl-CoA <=> CoA + 3-Oxo-OPC6-CoA (R07895, EC 2.3.1.16). Catalysed by acetyl-CoA acyltransferase: HYN59_10670.
  OPC4-CoA <=> trans-2-Enoyl-OPC4-CoA. OPC4-CoA + FAD <=> trans-2-Enoyl-OPC4-CoA + FADH2 (R07896, EC 1.3.3.6). Catalysed by acyl-CoA oxidase: HYN59_13240.
  3-Oxo-OPC4-CoA <=> (+)-7-Isojasmonic acid CoA. (+)-7-Isojasmonic acid CoA + Acetyl-CoA <=> CoA + 3-Oxo-OPC4-CoA (R07899, EC 2.3.1.16). Catalysed by acetyl-CoA acyltransferase: HYN59_10670.
  (S)-3-Hydroxy-3-methylglutaryl-CoA <=> (R)-Mevalonate. (R)-Mevalonate + CoA + 2 NAD+ <=> (S)-3-Hydroxy-3-methylglutaryl-CoA + 2 NADH + 2 H+ (R02081, EC 1.1.1.88). Catalysed by hydroxymethylglutaryl-CoA reductase: HYN59_07335.
  (S)-3-Methyl-2-oxopentanoic acid <=> L-Isoleucine. L-Isoleucine + 2-Oxoglutarate <=> (S)-3-Methyl-2-oxopentanoic acid + L-Glutamate (R02199, EC 2.6.1.42). Catalysed by branched-chain amino acid aminotransferase: HYN59_00555, HYN59_10975.
  2-Phosphoglycolate <=> Glycolate. 2-Phosphoglycolate + H2O <=> Glycolate + Orthophosphate (R01334, EC 3.1.3.18). Catalysed by phosphoglycolate phosphatase: HYN59_06765.
  Hydrogen peroxide <=> Oxygen. 2 Hydrogen peroxide <=> Oxygen + 2 H2O (R00009, EC 1.11.1.6). Catalysed by catalase: katE (HYN59_16315).
  Glycine <=> L-Serine. 5,10-Methylenetetrahydrofolate + Glycine + H2O <=> Tetrahydrofolate + L-Serine (R00945, EC 2.1.2.1). Catalysed by glycine hydroxymethyltransferase: glyA (HYN59_12975).
  Glycine <=> Ammonia. Glycine + Tetrahydrofolate + NAD+ <=> 5,10-Methylenetetrahydrofolate + Ammonia + CO2 + NADH + H+ (R01221, EC 1.4.1.27). Catalysed by glycine cleavage system P protein (glycine dehydrogenase): gcvP (HYN59_01500); dihydrolipoyl dehydrogenase: lpdA (HYN59_13070), lpdA (HYN59_14410); glycine cleavage system T protein (aminomethyltransferase): gcvT (HYN59_10160); glycine cleavage system H protein: gcvH (HYN59_02070).
  2,5-Diamino-6-(5-phospho-D-ribosylamino)pyrimidin-4(3H)-one <=> 5-Amino-6-(5'-phosphoribosylamino)uracil. 2,5-Diamino-6-(5-phospho-D-ribosylamino)pyrimidin-4(3H)-one + H2O <=> 5-Amino-6-(5'-phosphoribosylamino)uracil + Ammonia (R03459, EC 3.5.4.26). Catalysed by diaminohydroxyphosphoribosylaminopyrimidine deaminase / 5-amino-6-(5-phosphoribosylamino)uracil reductase: ribD (HYN59_17905).
  5-Amino-6-(5'-phosphoribosylamino)uracil <=> 5-Amino-6-(5'-phospho-D-ribitylamino)uracil. 5-Amino-6-(5'-phospho-D-ribitylamino)uracil + NADP+ <=> 5-Amino-6-(5'-phosphoribosylamino)uracil + NADPH + H+ (R03458, EC 1.1.1.193). Catalysed by diaminohydroxyphosphoribosylaminopyrimidine deaminase / 5-amino-6-(5-phosphoribosylamino)uracil reductase: ribD.
  5-Amino-6-(1-D-ribitylamino)uracil + L-3,4-Dihydroxybutan-2-one 4-phosphate <=> 6,7-Dimethyl-8-(D-ribityl)lumazine. 5-Amino-6-(1-D-ribitylamino)uracil + L-3,4-Dihydroxybutan-2-one 4-phosphate <=> 6,7-Dimethyl-8-(D-ribityl)lumazine + 2 H2O + Orthophosphate (R04457, EC 2.5.1.78). Catalysed by 6,7-dimethyl-8-ribityllumazine synthase: HYN59_00205.
  6,7-Dimethyl-8-(D-ribityl)lumazine <=> Riboflavin. 2 6,7-Dimethyl-8-(D-ribityl)lumazine <=> Riboflavin + 5-Amino-6-(1-D-ribitylamino)uracil (R00066, EC 2.5.1.9). Catalysed by riboflavin synthase: HYN59_03415.
  Riboflavin <=> FMN. ATP + Riboflavin <=> ADP + FMN (R00549, EC 2.7.1.26). Catalysed by riboflavin kinase / FMN adenylyltransferase: HYN59_05665.
  FMN <=> FAD. ATP + FMN <=> Diphosphate + FAD (R00161, EC 2.7.7.2). Catalysed by riboflavin kinase / FMN adenylyltransferase: HYN59_05665.
  2-Methoxy-6-all-trans-polyprenyl-1,4-benzoquinol <=> 5-Methoxy-2-methyl-3-(all-trans-polyprenyl)benzene-1,4-diol. S-Adenosyl-L-methionine + 2-Methoxy-6-all-trans-polyprenyl-1,4-benzoquinol <=> S-Adenosyl-L-homocysteine + 5-Methoxy-2-methyl-3-(all-trans-polyprenyl)benzene-1,4-diol (R09737, EC 2.1.1.201). Catalysed by demethylmenaquinone methyltransferase / 2-methoxy-6-polyprenyl-1,4-benzoquinol methylase: HYN59_07490.
  D-Fructose 6-phosphate <=> D-Mannose 6-phosphate. D-Mannose 6-phosphate <=> D-Fructose 6-phosphate (R00772, EC 5.3.1.8). Catalysed by mannose-6-phosphate isomerase: HYN59_00830.
  D-Mannose 6-phosphate <=> D-Mannose 1-phosphate (R01818, EC 5.4.2.8). Catalysed by phosphomannomutase: glmM (HYN59_14285).
  D-Mannose 1-phosphate <=> GDP-mannose. GTP + D-Mannose 1-phosphate <=> Diphosphate + GDP-mannose (R00885, EC 2.7.7.13). Catalysed by mannose-1-phosphate guanylyltransferase: HYN59_01555.
  D-Glyceraldehyde 3-phosphate + Pyruvate <=> 1-Deoxy-D-xylulose 5-phosphate. Pyruvate + D-Glyceraldehyde 3-phosphate <=> 1-Deoxy-D-xylulose 5-phosphate + CO2 (R05636, EC 2.2.1.7). Catalysed by 1-deoxy-D-xylulose-5-phosphate synthase: HYN59_06000.
  Anthranilate <=> Anthraniloyl-CoA. ATP + Anthranilate + CoA <=> AMP + Diphosphate + Anthraniloyl-CoA (R00982, EC 6.2.1.32). Catalysed by 2-aminobenzoate-CoA ligase: HYN59_11920.
  Anthraniloyl-CoA <=> 2-Methylquinolin-4-ol. Anthraniloyl-CoA + 2 Malonyl-CoA <=> 2-Methylquinolin-4-ol + 3 CO2 + 3 CoA (R12049, EC 2.3.1.-). Catalysed by acyl carrier protein: HYN59_03720, HYN59_08370, HYN59_13310.
  L-Methionine <=> S-Adenosyl-L-methionine. Orthophosphate + Diphosphate + S-Adenosyl-L-methionine <=> ATP + L-Methionine + H2O (R00177, EC 2.5.1.6). Catalysed by S-adenosylmethionine synthetase: HYN59_07615.
  Ammonia <=> L-Glutamine. ATP + L-Glutamate + Ammonia <=> ADP + Orthophosphate + L-Glutamine (R00253, EC 6.3.1.2). Catalysed by glutamine synthetase: HYN59_15665.
  L-Glutamine <=> Carbamoyl phosphate. 2 ATP + L-Glutamine + HCO3- + H2O <=> 2 ADP + Orthophosphate + L-Glutamate + Carbamoyl phosphate (R00575, EC 6.3.5.5). Catalysed by carbamoyl-phosphate synthase large subunit: HYN59_09360; carbamoyl-phosphate synthase small subunit: HYN59_01070.
  Chorismate <=> Anthranilate. Chorismate + Ammonia <=> Anthranilate + Pyruvate + H2O (R00985, EC 4.1.3.27). Catalysed by anthranilate synthase component II: HYN59_10010.
  Chorismate <=> Anthranilate. Chorismate + L-Glutamine <=> Anthranilate + Pyruvate + L-Glutamate (R00986, EC 4.1.3.27). Catalysed by anthranilate synthase component II: HYN59_10010.
  Canthaxanthin <=> Phoenicoxanthin. Canthaxanthin + 2 Reduced ferredoxin + H+ + Oxygen <=> Phoenicoxanthin + 2 Oxidized ferredoxin + H2O (R07568, EC 1.14.15.24). Catalysed by beta-carotene 3-hydroxylase: HYN59_11330.
  Phoenicoxanthin <=> Astaxanthin. Phoenicoxanthin + 2 Reduced ferredoxin + H+ + Oxygen <=> Astaxanthin + 2 Oxidized ferredoxin + H2O (R07572, EC 1.14.15.24). Catalysed by beta-carotene 3-hydroxylase: HYN59_11330.
  Chorismate <=> Prephenate (R01715, EC 5.4.99.5). Catalysed by chorismate mutase: HYN59_07680.
  Phenylpyruvate <=> L-Phenylalanine. L-Phenylalanine + 2-Oxoglutarate <=> Phenylpyruvate + L-Glutamate (R00694, EC 2.6.1.1). Catalysed by aspartate aminotransferase: HYN59_06910, HYN59_17040.
  L-Histidine => Hercynine. L-Histidine + 3 S-Adenosyl-L-methionine + H+ <=> Hercynine + 3 S-Adenosyl-L-homocysteine (R01169, EC 2.1.1.44). Catalysed by L-histidine Nalpha-methyltransferase: egtD (HYN59_04110).
  trans,trans-Farnesyl diphosphate <=> di-trans,poly-cis-Undecaprenyl diphosphate. trans,trans-Farnesyl diphosphate + 8 Isopentenyl diphosphate <=> di-trans,poly-cis-Undecaprenyl diphosphate + 8 Diphosphate (R06447, EC 2.5.1.31). Catalysed by undecaprenyl diphosphate synthase: HYN59_06650.
  trans,trans-Farnesyl diphosphate <=> all-trans-Octaprenyl diphosphate. trans,trans-Farnesyl diphosphate + 5 Isopentenyl diphosphate <=> all-trans-Octaprenyl diphosphate + 5 Diphosphate (R09248, EC 2.5.1.90). Catalysed by octaprenyl-diphosphate synthase: HYN59_07085.
  Acyl-carrier protein + Malonyl-CoA <=> Malonyl-[acyl-carrier protein]. Malonyl-CoA + Acyl-carrier protein <=> CoA + Malonyl-[acyl-carrier protein] (R01626, EC 2.3.1.39). Catalysed by [acyl-carrier-protein] S-malonyltransferase: fabD (HYN59_06870).
  Acetyl-CoA <=> Malonyl-CoA. ATP + Acetyl-CoA + HCO3- <=> ADP + Orthophosphate + Malonyl-CoA (R00742, EC 6.4.1.2). Catalysed by acetyl-CoA carboxylase, biotin carboxylase subunit: accC (HYN59_03385); acetyl-CoA carboxylase carboxyl transferase subunit alpha: HYN59_09870; acetyl-CoA carboxylase carboxyl transferase subunit beta: accD (HYN59_07455); acetyl-CoA carboxylase biotin carboxyl carrier protein: accB (HYN59_03390).
  Acetate <=> Acetyl-CoA. ATP + Acetate + CoA <=> AMP + Diphosphate + Acetyl-CoA (R00235, EC 6.2.1.1). Catalysed by acetyl-CoA synthetase: acs (HYN59_13340).
  Propanoyl-CoA + Acetyl-CoA <=> 2-Methylacetoacetyl-CoA. Propanoyl-CoA + Acetyl-CoA <=> CoA + 2-Methylacetoacetyl-CoA (R00927, EC 2.3.1.16). Catalysed by acetyl-CoA acyltransferase: HYN59_10670.
